KBase model GCF_000177615.2: Fatty Acid Degradation
Organism: Candidatus Protofrankia datiscae
7 reactions and 24 genes.
The model file names no subsystems; reactions are grouped by the subsystem or pathway that their identifiers have in BiGG, VMH, KEGG or MetaCyc, so a group may be only a fragment of its pathway.

- NAD + (S)-3-Hydroxybutyryl-CoA <-> NADH + H+ + Acetoacetyl-CoA in the cytosol. (S)-3-Hydroxybutanoyl-CoA:NAD+ oxidoreductase (EC 1.1.1.211, 1.1.1.35), encoded by FSYMDG_RS10170 and FSYMDG_RS17170 and FSYMDG_RS10450 and FSYMDG_RS18855 and FSYMDG_RS08865. KEGG R01975.
- 2 Acetyl-CoA <-> CoA + Acetoacetyl-CoA in the cytosol. Acetyl-CoA:acetyl-CoA C-acetyltransferase (EC 2.3.1.9), encoded by (FSYMDG_RS09855 and FSYMDG_RS08870 and FSYMDG_RS18815 and FSYMDG_RS17175 and FSYMDG_RS10165) or (FSYMDG_RS09855 and FSYMDG_RS18815 and FSYMDG_RS14850 and FSYMDG_RS17175 and FSYMDG_RS10165). KEGG R00238.
- NADH + H+ + (2E)-Octenoyl-CoA -> NAD + Octanoyl-CoA in the cytosol. acyl-CoA dehydrogenase (octanoyl-CoA), encoded by FSYMDG_RS09845.
- NADH + H+ + (2E)-Tetradecenoyl-CoA -> NAD + Myristoyl-CoA in the cytosol. acyl-CoA dehydrogenase (tetradecanoyl-CoA), encoded by FSYMDG_RS09845.
- (S)-3-Hydroxybutyryl-CoA <-> (R)-3-Hydroxybutanoyl-CoA in the cytosol. (S)-3-Hydroxybutanoyl-CoA 3-epimerase (EC 5.1.2.3), encoded by FSYMDG_RS08865 and FSYMDG_RS10170. KEGG R03276.
- (S)-3-Hydroxybutyryl-CoA <-> H2O + Crotonyl-CoA in the cytosol. (S)-3-Hydroxybutanoyl-CoA hydro-lyase (EC 4.2.1.-, 4.2.1.17, 4.2.1.55), encoded by FSYMDG_RS14830 and FSYMDG_RS09875 and FSYMDG_RS18685 and FSYMDG_RS09890 and FSYMDG_RS01770 and FSYMDG_RS14855 and FSYMDG_RS04555 and FSYMDG_RS10025 and FSYMDG_RS08865 and FSYMDG_RS14065 and FSYMDG_RS01800 and FSYMDG_RS09805. KEGG R03026.
- Crotonyl-CoA + FADH2 -> FAD + H+ + Butyryl-CoA in the cytosol. Butanoyl-CoA:oxygen 2-oxidoreductase (EC 1.3.3.6, 1.3.8.1, 1.3.99.-), encoded by FSYMDG_RS10180. KEGG R01175.

Genes: FSYMDG_RS10170, FSYMDG_RS17170, FSYMDG_RS10450, FSYMDG_RS18855, FSYMDG_RS08865, FSYMDG_RS09855, FSYMDG_RS08870, FSYMDG_RS18815, FSYMDG_RS17175, FSYMDG_RS10165, FSYMDG_RS14850, FSYMDG_RS09845, FSYMDG_RS10180, FSYMDG_RS14830, FSYMDG_RS09875, FSYMDG_RS18685, FSYMDG_RS09890, FSYMDG_RS01770, FSYMDG_RS14855, FSYMDG_RS04555, FSYMDG_RS10025, FSYMDG_RS14065, FSYMDG_RS01800, FSYMDG_RS09805